# Cardiolipin Biosynthesis CL(10:0/a-17:0/i-18:0/i-24:0) (SMP0180042)

Organism: Homo sapiens
Category: Metabolic

## Description
Cardiolipin (CL) is an important component of the inner mitochondrial membrane where it constitutes about 20% of the total lipid composition. It is essential for the optimal function of numerous enzymes that are involved in mitochondrial energy metabolism (Wikipedia). Cardiolipin biosynthesis occurs mainly in the mitochondria, but there also exists an alternative synthesis route for CDP-diacylglycerol that takes place in the endoplasmic reticulum. This second route may supplement this pathway. All membrane-localized enzymes are coloured dark green in the image. First, dihydroxyacetone phosphate (or glycerone phosphate) from glycolysis is used by the cytosolic enzyme glycerol-3-phosphate dehydrogenase [NAD(+)] to synthesize sn-glycerol 3-phosphate. Second, the mitochondrial outer membrane enzyme glycerol-3-phosphate acyltransferase esterifies an acyl-group to the sn-1 position of sn-glycerol 3-phosphate to form 1-acyl-sn-glycerol 3-phosphate (lysophosphatidic acid or LPA). Third, the enzyme 1-acyl-sn-glycerol-3-phosphate acyltransferase converts LPA into phosphatidic acid (PA or 1,2-diacyl-sn-glycerol 3-phosphate) by esterifying an acyl-group to the sn-2 position of the glycerol backbone. PA is then transferred to the inner mitochondrial membrane to continue cardiolipin synthesis. Fourth, magnesium-dependent phosphatidate cytidylyltransferase catalyzes the conversion of PA into CDP-diacylglycerol. Fifth, CDP-diacylglycerol--glycerol-3-phosphate 3-phosphatidyltransferase synthesizes phosphatidylglycerophosphate (PGP). Sixth, phosphatidylglycerophosphatase and protein-tyrosine phosphatase dephosphorylates PGP to form phosphatidylglycerol (PG). Last, cardiolipin synthase catalyzes the synthesis of cardiolipin by transferring a phosphatidyl group from a second CDP-diacylglycerol to PG. It requires a divalent metal cation cofactor.

## Reactions among these elements
1. Dihydroxyacetone phosphate + NADH => Glycerol 3-phosphate + NAD; catalysed by Glycerol-3-phosphate dehydrogenase [NAD(+)], cytoplasmic (GPD1)
2. Decanoyl-CoA + Glycerol 3-phosphate => Coenzyme A + LysoPA(10:0/0:0); catalysed by Glycerol-3-phosphate acyltransferase (GPAM), glycerol-3-phosphate acyltransferase
3. LysoPA(10:0/0:0) + Anteisoheptadecanoyl-CoA => Coenzyme A + PA(10:0/a-17:0); catalysed by 1-Acyl-sn-glycerol-3-phosphate acyltransferase epsilon

## Proteins
Glycerol-3-phosphate dehydrogenase [NAD(+)], cytoplasmic (GPD1, P21695); 1-Acyl-sn-glycerol-3-phosphate acyltransferase epsilon (AGPAT5, Q9NUQ2); Phosphatidate cytidylyltransferase 2 (CDS2, O95674); CDP-diacylglycerol--glycerol-3-phosphate 3-phosphatidyltransferase, mitochondrial (PGS1, Q32NB8); Phosphatidylglycerophosphatase and protein-tyrosine phosphatase 1 (PTPMT1, Q8WUK0); Cardiolipin synthase (CRLS1, Q9UJA2); Glycerol-3-phosphate acyltransferase

## Genes in the diagram
GPAM

## Metabolites
Anteisoheptadecanoyl-CoA; CDP-DG(i-18:0/i-24:0); Coenzyme A; Cytidine monophosphate; Cytidine triphosphate; Decanoyl-CoA; Dihydroxyacetone phosphate; Glycerol 3-phosphate; Hydrogen Ion; LysoPA(10:0/0:0); NAD; NADH; PA(10:0/a-17:0); PG(16:0/16:0); Phosphate; Pyrophosphate; Water

## References
PMID 16678169, PMID 21173190, PMID 22409430, PMID 18238778, PMID 16460752, PMID 24549054, PMID 7772607, PMID 14702039, PMID 17974005